Arginine and proline metabolism in Thermomonospora curvata DSM 43183
Subsystem of KBase model GCF_000024385.1, a genome-scale metabolic model of Thermomonospora curvata DSM 43183. It holds 20 reactions and 25 genes.
The model file names no subsystems; reactions are grouped by the subsystem or pathway that their identifiers have in BiGG, VMH, KEGG or MetaCyc, so a group may be only a fragment of its pathway.

- H2O + L-Arginine -> NH3 + Citrulline in the cytosol. L-Arginine iminohydrolase (EC 3.5.3.6), encoded by TCUR_RS00480.
- FAD + L-Proline <-> FADH2 + 1-Pyrroline-5-carboxylate in the cytosol. Proline dehydrogenase (EC 1.5.99.8), encoded by TCUR_RS21940.
- NADP + L-Proline <-> NADPH + 2 H+ + 1-Pyrroline-5-carboxylate in the cytosol. L-Proline:NADP+ 5-oxidoreductase (EC 1.5.1.2), encoded by TCUR_RS21935.
- NAD + L-Proline <-> NADH + 2 H+ + 1-Pyrroline-5-carboxylate in the cytosol. L-Proline:NAD+ 5-oxidoreductase (EC 1.5.1.2), encoded by TCUR_RS21935.
- 2-Oxoglutarate + N-Acetylornithine <-> L-Glutamate + 2-Acetamido-5-oxopentanoate in the cytosol. N2-Acetyl-L-ornithine:2-oxoglutarate aminotransferase (EC 2.6.1.11), encoded by TCUR_RS10655.
- ATP + L-Glutamate <-> ADP + L-Glutamyl 5-phosphate in the cytosol. ATP:L-glutamate 5-phosphotransferase (EC 2.7.2.11), encoded by TCUR_RS07635.
- NADPH + H+ + L-Glutamyl 5-phosphate -> NADP + Phosphate + L-Glutamate5-semialdehyde in the cytosol. L-glutamate-5-semialdehyde:NADP+ 5-oxidoreductase (phosphorylating) (EC 1.2.1.41), encoded by TCUR_RS07640.
- L-Glutamate5-semialdehyde -> H2O + H+ + 1-Pyrroline-5-carboxylate in the cytosol. L-glutamate 5-semialdehyde dehydratase (spontaneous), no gene assigned.
- 2-Oxoglutarate + Ornithine <-> L-Glutamate + L-Glutamate5-semialdehyde in the cytosol. L-Ornithine:2-oxo-acid aminotransferase (EC 2.6.1.13), encoded by TCUR_RS05605.
- Acetyl-CoA + L-Glutamate -> CoA + H+ + N-Acetyl-L-glutamate in the cytosol. Acetyl-CoA:L-glutamate N-acetyltransferase (EC 2.3.1.1), encoded by TCUR_RS22035.
- L-Glutamate + N-Acetylornithine <-> Ornithine + N-Acetyl-L-glutamate in the cytosol. N2-Acetyl-L-ornithine:L-glutamate N-acetyltransferase (EC 2.3.1.35), encoded by TCUR_RS10645.
- Ornithine + Carbamoylphosphate -> Phosphate + H+ + Citrulline in the cytosol. Carbamoyl-phosphate:L-ornithine carbamoyltransferase (EC 2.1.3.3), encoded by TCUR_RS10660.
- Ornithine + H+ -> CO2 + Putrescine in the cytosol. L-ornithine carboxy-lyase (putrescine-forming) (EC 4.1.1.17), no gene assigned.
- ATP + N-Acetyl-L-glutamate <-> ADP + n-acetylglutamyl-phosphate in the cytosol. ATP:N-acetyl-L-glutamate 5-phosphotransferase (EC 2.7.2.8), encoded by TCUR_RS10650.
- NADPH + H+ + n-acetylglutamyl-phosphate -> NADP + Phosphate + 2-Acetamido-5-oxopentanoate in the cytosol. N-acetyl-L-glutamate-5-semialdehyde:NADP+ 5-oxidoreductase (phosphrylating) (EC 1.2.1.38), encoded by TCUR_RS10640.
- H2O + NAD + L-Glutamate5-semialdehyde -> NADH + L-Glutamate + 2 H+ in the cytosol. L-Glutamate 5-semialdehyde:NAD+ oxidoreductase (EC 1.2.1.88, 1.5.1.12), encoded by TCUR_RS19745.
- H2O + 4-Guanidinobutanamide -> NH3 + 4-Guanidinobutanoate in the cytosol. 4-Guanidinobutanamide amidohydrolase (EC 3.5.1.4), encoded by TCUR_RS14600.
- FAD + trans-4-Hydroxy-L-proline <-> FADH2 + 3-Hydroxy-L-1-pyrroline-5-carboxylate in the cytosol. trans-4-Hydroxy-L-proline:(acceptor) oxidoreductase (EC 1.5.-.-), encoded by TCUR_RS21940.
- H2O + NADP + 4-Aminobutanal -> NADPH + 2 H+ + GABA in the cytosol. 4-Aminobutyraldehyde:NAD+ oxidoreductase (EC 1.2.1.3), encoded by TCUR_RS20860 and TCUR_RS12735 and TCUR_RS04185 and TCUR_RS12335 and TCUR_RS19225 and TCUR_RS06690 and TCUR_RS02225 and TCUR_RS01605 and TCUR_RS09025 and TCUR_RS04190.
- H2O + NAD + 4-Aminobutanal -> NADH + 2 H+ + GABA in the cytosol. 4-aminobutanal:NAD+ 1-oxidoreductase (EC 1.2.1.-, 1.2.1.19, 1.2.1.3), encoded by (TCUR_RS20860 and TCUR_RS12735 and TCUR_RS04185 and TCUR_RS12335 and TCUR_RS19225 and TCUR_RS06690 and TCUR_RS02225 and TCUR_RS01605 and TCUR_RS09025 and TCUR_RS04190) or TCUR_RS16730.